A KEGG organism pathway
Organism: Bifidobacterium longum subsp. longum F8 (Prokaryotes > Bacteria > Actinomycetota > Bifidobacterium)
Derived from the reference map by orthology, which does not show that the pathway is active here.

[Reaction sequence 1 (genes listed for only part of it)]
Step 1: 5-Phospho-alpha-D-ribose 1-diphosphate <=> 1-(5-Phospho-D-ribosyl)-ATP. 1-(5-Phospho-D-ribosyl)-ATP + Diphosphate <=> ATP + 5-Phospho-alpha-D-ribose 1-diphosphate (R01071, EC 2.4.2.17). Catalysed by ATP phosphoribosyltransferase: BIL_09710.
Step 2: 1-(5-Phospho-D-ribosyl)-ATP => Phosphoribosyl-AMP. 1-(5-Phospho-D-ribosyl)-ATP + H2O <=> Phosphoribosyl-AMP + Diphosphate (R04035, EC 3.6.1.31). Catalysed by phosphoribosyl-ATP pyrophosphohydrolase: BIL_09720.
Step 3: Phosphoribosyl-AMP => 5-(5-Phospho-D-ribosylaminoformimino)-1-(5-phosphoribosyl)-imidazole-4-carboxamide. Phosphoribosyl-AMP + H2O <=> 5-(5-Phospho-D-ribosylaminoformimino)-1-(5-phosphoribosyl)-imidazole-4-carboxamide (R04037, EC 3.5.4.19). Catalysed by phosphoribosyl-AMP cyclohydrolase: BIL_09070.
Step 4: 5-(5-Phospho-D-ribosylaminoformimino)-1-(5-phosphoribosyl)-imidazole-4-carboxamide <=> N-(5'-Phospho-D-1'-ribulosylformimino)-5-amino-1-(5''-phospho-D-ribosyl)-4-imidazolecarboxamide (R04640, EC 5.3.1.16). Catalysed by phosphoribosyl isomerase A: BIL_06610.
Step 5: N-(5'-Phospho-D-1'-ribulosylformimino)-5-amino-1-(5''-phospho-D-ribosyl)-4-imidazolecarboxamide => D-erythro-1-(Imidazol-4-yl)glycerol 3-phosphate. N-(5'-Phospho-D-1'-ribulosylformimino)-5-amino-1-(5''-phospho-D-ribosyl)-4-imidazolecarboxamide + L-Glutamine <=> D-erythro-1-(Imidazol-4-yl)glycerol 3-phosphate + 1-(5'-Phosphoribosyl)-5-amino-4-imidazolecarboxamide + L-Glutamate (R04558, EC 4.3.2.10). Catalysed by imidazole glycerol-phosphate synthase subunit HisF: BIL_09060; imidazole glycerol-phosphate synthase subunit HisH: BIL_06600.
Step 6: D-erythro-1-(Imidazol-4-yl)glycerol 3-phosphate => 3-(Imidazol-4-yl)-2-oxopropyl phosphate. D-erythro-1-(Imidazol-4-yl)glycerol 3-phosphate <=> 3-(Imidazol-4-yl)-2-oxopropyl phosphate + H2O (R03457, EC 4.2.1.19). Catalysed by imidazoleglycerol-phosphate dehydratase: BIL_06580.
Step 7: 3-(Imidazol-4-yl)-2-oxopropyl phosphate <=> L-Histidinol phosphate. L-Histidinol phosphate + 2-Oxoglutarate <=> 3-(Imidazol-4-yl)-2-oxopropyl phosphate + L-Glutamate (R03243, EC 2.6.1.9). Catalysed by histidinol-phosphate aminotransferase: BIL_06570.
Step 8: L-Histidinol phosphate => L-Histidinol. Reaction R03013. No gene is listed for this step.
Step 9: L-Histidinol => L-Histidinal. L-Histidinol + NAD+ <=> L-Histidinal + NADH + H+ (R03012, EC 1.1.1.23). Catalysed by histidinol dehydrogenase: BIL_06560.
Step 10: L-Histidinal => L-Histidine. L-Histidinal + H2O + NAD+ <=> L-Histidine + NADH + H+ (R01163, EC 1.1.1.23). Catalysed by histidinol dehydrogenase: BIL_06560.

[Further reactions]
L-Histidine => Urocanate. L-Histidine <=> Urocanate + Ammonia (R01168, EC 4.3.1.3). Catalysed by histidine ammonia-lyase: BIL_05600.
L-Glutamate + L-Cysteine => gamma-L-Glutamyl-L-cysteine. ATP + L-Glutamate + L-Cysteine <=> ADP + Orthophosphate + gamma-L-Glutamyl-L-cysteine (R00894, EC 6.3.2.2). Catalysed by glutamate---cysteine ligase: BIL_02260.
Imidazole-4-acetaldehyde => Imidazole-4-acetate. Imidazole-4-acetaldehyde + NAD+ + H2O <=> Imidazole-4-acetate + NADH + H+ (R04065, EC 1.2.1.3). Catalysed by aldehyde dehydrogenase (NAD+): BIL_13560.

This pathway is Histidine metabolism - Bifidobacterium longum subsp. longum F8.
KEGG pathway blg00340
Class: Metabolism > Amino acid metabolism
